Cardiolipin Biosynthesis CL(i-14:0/17:0/23:0/24:0) (SMP0691005)

Organism: Rattus norvegicus
Category: Metabolite Pathway / Metabolic
Propagated by homology from SMP0237477

Description:
Cardiolipin (CL) is an important component of the inner mitochondrial membrane where it constitutes about 20% of the total lipid composition. It is essential for the optimal function of numerous enzymes that are involved in mitochondrial energy metabolism (Wikipedia). Cardiolipin biosynthesis occurs mainly in the mitochondria, but there also exists an alternative synthesis route for CDP-diacylglycerol that takes place in the endoplasmic reticulum. This second route may supplement this pathway. All membrane-localized enzymes are coloured dark green in the image. First, dihydroxyacetone phosphate (or glycerone phosphate) from glycolysis is used by the cytosolic enzyme glycerol-3-phosphate dehydrogenase [NAD(+)] to synthesize sn-glycerol 3-phosphate. Second, the mitochondrial outer membrane enzyme glycerol-3-phosphate acyltransferase esterifies an acyl-group to the sn-1 position of sn-glycerol 3-phosphate to form 1-acyl-sn-glycerol 3-phosphate (lysophosphatidic acid or LPA). Third, the enzyme 1-acyl-sn-glycerol-3-phosphate acyltransferase converts LPA into phosphatidic acid (PA or 1,2-diacyl-sn-glycerol 3-phosphate) by esterifying an acyl-group to the sn-2 position of the glycerol backbone. PA is then transferred to the inner mitochondrial membrane to continue cardiolipin synthesis. Fourth, magnesium-dependent phosphatidate cytidylyltransferase catalyzes the conversion of PA into CDP-diacylglycerol. Fifth, CDP-diacylglycerol--glycerol-3-phosphate 3-phosphatidyltransferase synthesizes phosphatidylglycerophosphate (PGP). Sixth, phosphatidylglycerophosphatase and protein-tyrosine phosphatase dephosphorylates PGP to form phosphatidylglycerol (PG). Last, cardiolipin synthase catalyzes the synthesis of cardiolipin by transferring a phosphatidyl group from a second CDP-diacylglycerol to PG. It requires a divalent metal cation cofactor.

References:
PMID 15057822, PMID 22673903, PMID 15489334, PMID 15632090